One subsystem of AGORA2 Escherichia coli TA206, a genome-scale metabolic model of Escherichia coli TA206, version 2.01: 16 reactions and 21 genes.

reaction | equation | compartment | EC | gene rule | PMID
arabinose-5-phosphate isomerase | D-ribulose 5-phosphate(2-) <-> D-Arabinose 5-phosphate | cytosol | 5.3.1.13 | ECKG_RS08405 or ECKG_RS10835 or ECKG_RS09665 | -
altronate hydrolase | D-Altronate -> 2-Dehydro-3-deoxy-D-gluconate + H2O | cytosol | 4.2.1.7 | ECKG_RS08895 | -
2-dehydro-3-deoxygluconokinase | 2-Dehydro-3-deoxy-D-gluconate + ATP -> 2-Dehydro-3-deoxy-D-gluconate 6-phosphate + ADP + H+ | cytosol | 2.7.1.178, 2.7.1.45 | ECKG_RS06760 or ECKG_RS05385 | -
L-arabinose isomerase | L-arabinose <-> L-Ribulose | cytosol | 5.3.1.4 | ECKG_RS00890 | -
glucuronate isomerase (D-glucuronate) | D-glucuronate <-> D-Fructuronate | cytosol | 5.3.1.12 | ECKG_RS08890 | -
Mannonate oxidoreductase | D-Mannonate + NAD+ <-> D-Fructuronate + H+ + NADH | cytosol | 1.1.1.57 | ECKG_RS09300 or ECKG_RS17145 or ECKG_RS01625 | -
glucuronate isomerase (D-galacturonate) | D-Galacturonate <-> D-Tagaturonate | cytosol | 5.3.1.12 | ECKG_RS08890 | -
tagaturonate reductase | D-Altronate + NAD+ <-> H+ + NADH + D-Tagaturonate | cytosol | 1.1.1.58 | - | -
3-keto-L-gulonate 6-phosphate decarboxylase | 3-keto-L-gulonate-6-phosphate + H+ -> CO2 + L-Xylulose 5-phosphate | cytosol | 4.1.1.85 | ECKG_RS02405 | -
L-ribulose-5-phosphate 3-epimerase | L-Ribulose 5-phosphate <-> L-Xylulose 5-phosphate | cytosol | 5.1.3.22, 5.-.-.- | 656440.3.1952_38.peg or 656440.3.1953_38.peg or 656440.3.3619_38.peg or 656440.3.4771_37.peg | -
D-mannonate hydrolyase | D-Mannonate -> 2-Dehydro-3-deoxy-D-gluconate + H2O | cytosol | 4.2.1.8 | ECKG_RS01630 | -
L-ribulose-phosphate 4-epimerase | L-Ribulose 5-phosphate <-> D-xylulose 5-phosphate(2-) | cytosol | 5.1.3.4 | ECKG_RS00895 | -
Rhamnulokinase | ATP + L-xylulose <-> ADP + H+ + L-Xylulose 1-phosphate | cytosol | 2.7.1.5 | ECKG_RS03920 | -
xylose isomerase | aldehydo-D-xylose <-> D-xylulose | cytosol | 5.3.1.5 | ECKG_RS06530 | -
3-Dehydro-L-gulonate:NAD+ 2-oxidoreductase | 3-dehydro-L-gulonate + NADP+ <-> (4R,5S)-4,5,6-trihydroxy-2,3-dioxohexanoate + H+ + NADPH | cytosol | 1.1.1.130 | ECKG_RS06485 | -
2,3 dioxo-L-gulonate reductase | (4R,5S)-4,5,6-trihydroxy-2,3-dioxohexanoate + H+ + NADH -> 3-dehydro-L-gulonate + NAD+ | cytosol | 1.1.1.- | ECKG_RS06485 | -

Genes: ECKG_RS06485, ECKG_RS08405, ECKG_RS10835, ECKG_RS09665, ECKG_RS08895, ECKG_RS00890, ECKG_RS06760, ECKG_RS05385, ECKG_RS08890, ECKG_RS02405, ECKG_RS09300, ECKG_RS17145, ECKG_RS01625, ECKG_RS01630, 656440.3.1952_38.peg, 656440.3.1953_38.peg, 656440.3.3619_38.peg, 656440.3.4771_37.peg, ECKG_RS00895, ECKG_RS03920, ECKG_RS06530

Subsystem: Pentose and glucuronate interconversions